Drug metabolism in Homo sapiens (part 2 of 4)
Subsystem of blankName (saracardoso/Metabolic_Models), a genome-scale metabolic model of Homo sapiens. It holds 572 reactions and 55 genes.

- 6'-beta-hydroxy-methyl-simvastatin-lactone form [cytosol] => 6'-beta-hydroxy-methyl-simvastatin-lactone form [endoplasmic reticulum]. 6HMSMVitr, no gene assigned. Closed in the default model.
- 6-hydroxy-fluvastatin [cytosol] => 6-hydroxy-fluvastatin [endoplasmic reticulum]. 6OHFVSitr, no gene assigned. Closed in the default model.
- 6-hydroxy-fluvastatin-glucuronide [cytosol] => 6-hydroxy-fluvastatin-glucuronide [endoplasmic reticulum]. 6OHFVSGLUitr, no gene assigned. Closed in the default model.
- AM1Ac (cyclosporine) [cytosol] => AM1Ac (cyclosporine) [endoplasmic reticulum]. AM1ACCSitr, no gene assigned. Closed in the default model.
- AM1c-glucuronide (cyclosporine) [cytosol] => AM1c-glucuronide (cyclosporine) [endoplasmic reticulum]. AM1CGLCitr, no gene assigned. Closed in the default model.
- S-carboxy ibuprofen glucuronide [cytosol] => S-carboxy ibuprofen glucuronide [endoplasmic reticulum]. CARIBUPGLU_Sitr, no gene assigned. Closed in the default model.
- cerivastatin-M31 [cytosol] => cerivastatin-M31 [endoplasmic reticulum]. CRVSM31itr, no gene assigned. Closed in the default model.
- deoxy-fluvastatin-dinor [cytosol] => deoxy-fluvastatin-dinor [peroxisome]. DEOXFVSitx, no gene assigned. Closed in the default model.
- N-desisopropyl-fluvastatin [cytosol] => N-desisopropyl-fluvastatin [endoplasmic reticulum]. DESFVSitr, no gene assigned. Closed in the default model.
- 31-O-Desmethyl,19-Hydroxy,37, 39-Epoxy-tacrolimus [cytosol] => 31-O-Desmethyl,19-Hydroxy,37, 39-Epoxy-tacrolimus [endoplasmic reticulum]. EPOXTACitr, no gene assigned. Closed in the default model.
- des-isopropyl-dihydro-fluvastatin-tetranor [cytosol] => des-isopropyl-dihydro-fluvastatin-tetranor [endoplasmic reticulum]. FVSTETitr, no gene assigned. Closed in the default model.
- UDP-glucuronate + des-isopropyl-dihydro-fluvastatin-tetranor => H+ + UDP + des-isopropyl-dihydro-fluvastatin-tetranor-glucuronide in the endoplasmic reticulum. glucuronidation of des-isopropyl-dihydro-fluvastatin-tetranor, no gene assigned. PMID 8104114. Closed in the default model.
- des-isopropyl-dihydro-fluvastatin-tetranor-glucuronide [cytosol] => des-isopropyl-dihydro-fluvastatin-tetranor-glucuronide [endoplasmic reticulum]. FVSTETGLUitr, no gene assigned. Closed in the default model.
- glucuronide-conjugate of 3-methoxy-acetaminophen [cytosol] => glucuronide-conjugate of 3-methoxy-acetaminophen [endoplasmic reticulum]. GLC3MEACPitr, no gene assigned. Closed in the default model.
- glucuronide-thiomethyl-acetaminophen conjugate [cytosol] => glucuronide-thiomethyl-acetaminophen conjugate [endoplasmic reticulum]. GTACMPitr, no gene assigned. Closed in the default model.
- Losartan-N1-glucuronide [cytosol] => Losartan-N1-glucuronide [endoplasmic reticulum]. LSTN1GLUCitr, no gene assigned. Closed in the default model.
- Losartan-M1 [cytosol] => Losartan-M1 [endoplasmic reticulum]. LSTNM1itr, no gene assigned. Closed in the default model.
- Losartan-M2 [cytosol] => Losartan-M2 [endoplasmic reticulum]. LSTNM2itr, no gene assigned. Closed in the default model.
- Losartan-M4 (glucuronide derivative) [cytosol] => Losartan-M4 (glucuronide derivative) [endoplasmic reticulum]. LSTNM4itr, no gene assigned. Closed in the default model.
- Losartan-M5 [cytosol] => Losartan-M5 [endoplasmic reticulum]. LSTNM5itr, no gene assigned. Closed in the default model.
- N-desmethyl-rosuvastatin [cytosol] => N-desmethyl-rosuvastatin [endoplasmic reticulum]. NDERSVitr, no gene assigned. Closed in the default model.
- pitavastatin-M3 [cytosol] => pitavastatin-M3 [endoplasmic reticulum]. PTVSTM3itr, no gene assigned. Closed in the default model.
- rosuvastatin-5S-lactone [cytosol] => rosuvastatin-5S-lactone [endoplasmic reticulum]. RSVLACitr, no gene assigned. Closed in the default model.
- Torasemide-M3 [cytosol] => Torasemide-M3 [endoplasmic reticulum]. TMDM3itr, no gene assigned. Closed in the default model.
- Torasemide-M5 [cytosol] => Torasemide-M5 [endoplasmic reticulum]. TMDM5itr, no gene assigned. Closed in the default model.
- thiomethyl-sulphoxide-acetaminophen-glucuronide [cytosol] => thiomethyl-sulphoxide-acetaminophen-glucuronide [endoplasmic reticulum]. TSACMGLUCitr, no gene assigned. Closed in the default model.
- H2O2 [endoplasmic reticulum] => H2O2 [cytosol]. H2O2itr, no gene assigned. Closed in the default model.
- H2O + NAD+ + UDP-glucuronate => CO2 + NADH + udp-ribose in the cytosol. UDPRIBc, no gene assigned. Closed in the default model.
- PAPS [endoplasmic reticulum] => PAPS [cytosol]. PAPSitr, no gene assigned. Closed in the default model.
- PAPS + acetaminophen/paracetamol => H+ + PAP + sulphate-conjugate-acetaminophen in the cytosol. sulphation of acetaminophen in hepatocytes (EC 2.8.2.1), encoded by SULT1A1. PMID 2088871, 11535246, 9194521, 11215692. Closed in the default model.
- ATP [cytosol] + H2O [cytosol] + sulphate-conjugate-acetaminophen [cytosol] => ADP [cytosol] + H+ [cytosol] + Pi [cytosol] + sulphate-conjugate-acetaminophen [extracellular]. efflux of acetaminophen-sulphate into hepatic vein, encoded by ABCC3 or ABCC4. PMID 17640958. Closed in the default model.
- PAPS + cyclosporine => H+ + PAP + cyclosporine-sulphate in the cytosol. conjugation of cyclosporine with sulphate for excretion in hepatocytes, no gene assigned. PMID 8361996. Closed in the default model.
- ATP [cytosol] + H2O [cytosol] + cyclosporine-sulphate [cytosol] => ADP [cytosol] + H+ [cytosol] + Pi [cytosol] + cyclosporine-sulphate [extracellular]. efflux of cyclosporine-sulphate into bile, no gene assigned. PMID 8361996, 8595701, 3276417, 1788988. Closed in the default model.
- cyclosporine-sulphate [cytosol] => cyclosporine-sulphate [extracellular]. efflux of cyclosporine-sulphate into hepatic vein, no gene assigned. PMID 8361996, 8595701, 3276417, 1788988. Closed in the default model.
- PAPS + thiomethyl-conjugate-acetaminophen => H+ + PAP + sulphate-conjugate of thiomethyl-acetaminophen in the cytosol. sulphation of thiomethyl-acetaminophen conjugate in hepatocytes, no gene assigned. PMID 1026559. Closed in the default model.
- ATP [cytosol] + H2O [cytosol] + sulphate-conjugate of thiomethyl-acetaminophen [cytosol] => ADP [cytosol] + H+ [cytosol] + Pi [cytosol] + sulphate-conjugate of thiomethyl-acetaminophen [extracellular]. efflux of sulphate-thiomethyl-acetaminophen conjugate into hepatic vein, no gene assigned. PMID 1026559, 11215692. Closed in the default model.
- PAPS + thiomethyl-sulphoxide-conjugate-acetaminophen => H+ + PAP + thiomethyl-sulphoxide-acetaminophen-sulphate in the cytosol. sulphation of thiomethyl-sulphoxide-conjugate of acetaminophen in hepatocytes, no gene assigned. PMID 1026559. Closed in the default model.
- ATP [cytosol] + H2O [cytosol] + thiomethyl-sulphoxide-acetaminophen-sulphate [cytosol] => ADP [cytosol] + H+ [cytosol] + Pi [cytosol] + thiomethyl-sulphoxide-acetaminophen-sulphate [extracellular]. efflux of thiomethyl-sulphoxide-acetaminophen-sulphate into hepatic vein, no gene assigned. PMID 1026559, 11215692. Closed in the default model.
- H+ + NADPH + O2 + Tacrolimus => H2O + NADP+ + 12-HT or M-VI, 12-hydroxy tacrolimus in the endoplasmic reticulum. oxidation of tacrolimus in hepatocytes (EC 1.14.13.-, 1.14.14.1), encoded by CYP3A5 or CYP3A4. PMID 16501005, 12190331, 7536652, 1382896, 17965516. Closed in the default model.
- 12-HT or M-VI, 12-hydroxy tacrolimus [endoplasmic reticulum] => 12-HT or M-VI, 12-hydroxy tacrolimus [cytosol]. 12HTACRitr, no gene assigned. Closed in the default model.
- ATP [cytosol] + H2O [cytosol] + 12-HT or M-VI, 12-hydroxy tacrolimus [cytosol] => ADP [cytosol] + H+ [cytosol] + Pi [cytosol] + 12-HT or M-VI, 12-hydroxy tacrolimus [extracellular]. efflux of 12-hydroxy tacrolimus into intestinal lumen by ABC transporter, no gene assigned. PMID 12190331. Closed in the default model.
- 12-HT or M-VI, 12-hydroxy tacrolimus [cytosol] => 12-HT or M-VI, 12-hydroxy tacrolimus [extracellular]. exit of 12-hydroxy tacrolimus into portal blood, no gene assigned. PMID 12676880, 8732283, 12676880. Closed in the default model.
- H+ + SAH + 13-O-desmethyl tacrolimus, 13-DMT or M-I => SAM + 13,31-O-Didesmethyl-tacrolimus in the endoplasmic reticulum. demethylation of 13-O-desmethyl-tacrolimus to 13,31-O-Didesmethyl-tacrolimus in hepatocytes, no gene assigned. PMID 12190331, 7536652, 17965516. Closed in the default model.
- 13,31-O-Didesmethyl-tacrolimus [endoplasmic reticulum] => 13,31-O-Didesmethyl-tacrolimus [cytosol]. 13HTACRitr, no gene assigned. Closed in the default model.
- ATP [cytosol] + H2O [cytosol] + 13,31-O-Didesmethyl-tacrolimus [cytosol] => ADP [cytosol] + H+ [cytosol] + Pi [cytosol] + 13,31-O-Didesmethyl-tacrolimus [extracellular]. efflux of 13,31-O-Didesmethyl-tacrolimus into bile, no gene assigned. PMID 10348790, 17965516, 12190331, 7534100. Closed in the default model.
- 13,31-O-Didesmethyl-tacrolimus [cytosol] => 13,31-O-Didesmethyl-tacrolimus [extracellular]. exit of 13,31-O-Didesmethyl-tacrolimus into hepatic vein, no gene assigned. PMID 10348790, 17965516, 12190331, 7534100. Closed in the default model.
- H+ + SAH + 31-DMT or M-II, 31-O-desmethyl tacrolimus => SAM + 13,31-O-Didesmethyl-tacrolimus in the endoplasmic reticulum. demethylation of 31-O-desmethyl-tacrolimus to 13,31-O-Didesmethyl-tacrolimus in hepatocytes, no gene assigned. PMID 12190331, 7536652, 17965516. Closed in the default model.
- H+ + SAH + Tacrolimus => SAM + 13-O-desmethyl tacrolimus, 13-DMT or M-I in the endoplasmic reticulum. demthylation of tacrolimus to 13-O-desmethyl tacrolimus in hepatocytes, no gene assigned. PMID 16501005, 12190331, 7536652, 1382896. Closed in the default model.
- H+ + SAH + 13-O-desmethyl tacrolimus, 13-DMT or M-I => SAM + 13,15-O-didesmethyl tacrolimus in the endoplasmic reticulum. demthylation of 13-O-desmethyl tacrolimus to 13,15-O-didesmethyl tacrolimus in hepatocytes, no gene assigned. PMID 16501005, 12190331, 7536652, 1382896. Closed in the default model.
- 13,15-O-didesmethyl tacrolimus [endoplasmic reticulum] => 13,15-O-didesmethyl tacrolimus [cytosol]. 1513TACRitr, no gene assigned. Closed in the default model.
- ATP [cytosol] + H2O [cytosol] + 13,15-O-didesmethyl tacrolimus [cytosol] => ADP [cytosol] + H+ [cytosol] + Pi [cytosol] + 13,15-O-didesmethyl tacrolimus [extracellular]. efflux of 13,15-O-didesmethyl tacrolimus into intestinal lumen by ABC transporter, no gene assigned. PMID 12190331. Closed in the default model.
- 13,15-O-didesmethyl tacrolimus [cytosol] => 13,15-O-didesmethyl tacrolimus [extracellular]. exit of 13,15-O-didesmethyl tacrolimus into portal blood, no gene assigned. PMID 12676880, 8732283, 12676880. Closed in the default model.
- 13-O-desmethyl tacrolimus, 13-DMT or M-I [endoplasmic reticulum] => 13-O-desmethyl tacrolimus, 13-DMT or M-I [cytosol]. 13DMTitr, no gene assigned. Closed in the default model.
- ATP [cytosol] + H2O [cytosol] + 13-O-desmethyl tacrolimus, 13-DMT or M-I [cytosol] => ADP [cytosol] + H+ [cytosol] + Pi [cytosol] + 13-O-desmethyl tacrolimus, 13-DMT or M-I [extracellular]. efflux of 13-O-desmethyl tacrolimus into intestinal lumen by ABC transporter, no gene assigned. PMID 12190331. Closed in the default model.
- 13-O-desmethyl tacrolimus, 13-DMT or M-I [cytosol] => 13-O-desmethyl tacrolimus, 13-DMT or M-I [extracellular]. exit of 13-O-desmethyl tacrolimus into portal blood, no gene assigned. PMID 12676880, 8732283, 12676880. Closed in the default model.
- H+ + NADPH + O2 + 4-OH-midazolam => H2O + NADP+ + 1,4-Dihydroxy-midazolam in the endoplasmic reticulum. oxidation of 4-OH-midazolam to 1,4-Dihydroxy-midazolam in hepatocytes (EC 1.14.13.-, 1.14.14.1), encoded by CYP3A5 or CYP3A4. PMID 8689807, 3196361, 8185679, 18256203, 17635335. Closed in the default model.
- 1,4-Dihydroxy-midazolam [endoplasmic reticulum] => 1,4-Dihydroxy-midazolam [cytosol]. 14HMDZitr, no gene assigned. Closed in the default model.
- 1,4-Dihydroxy-midazolam [cytosol] => 1,4-Dihydroxy-midazolam [extracellular]. efflux of 1,4-Dihydroxy-midazolam into hepatic vein, no gene assigned. PMID 18256203, 7199324. Closed in the default model.
- H+ + NADPH + O2 + 1'-OH-midazolam => H2O + NADP+ + 1,4-Dihydroxy-midazolam in the endoplasmic reticulum. oxidation of 1-OH-midazolam to 1,4-Dihydroxy-midazolam in hepatocytes (EC 1.14.13.-, 1.14.14.1), encoded by CYP3A5 or CYP3A4. PMID 8689807, 3196361, 8185679, 18256203, 17635335. Closed in the default model.
- H+ + SAH + 15-DMT or M-III, 15-O-desmethyl tacrolimus => SAM + 13,15-O-didesmethyl tacrolimus in the endoplasmic reticulum. demthylation of 15-O-desmethyl tacrolimus to 13,15-O-didesmethyl tacrolimus in hepatocytes, no gene assigned. PMID 12190331, 7536652, 17965516. Closed in the default model.
- H+ + SAH + 15-DMT or M-III, 15-O-desmethyl tacrolimus => SAM + 15,31-O-Didesmethyl-tacrolimus in the endoplasmic reticulum. demethylation of 15-O-desmethyl tacrolimus to 15, 31-O-Didesmethyl-tacrolimus in hepatocytes, no gene assigned. PMID 12190331, 7536652, 17965516. Closed in the default model.
- 15,31-O-Didesmethyl-tacrolimus [endoplasmic reticulum] => 15,31-O-Didesmethyl-tacrolimus [cytosol]. 1531TACRitr, no gene assigned. Closed in the default model.
- ATP [cytosol] + H2O [cytosol] + 15,31-O-Didesmethyl-tacrolimus [cytosol] => ADP [cytosol] + H+ [cytosol] + Pi [cytosol] + 15,31-O-Didesmethyl-tacrolimus [extracellular]. efflux of 15, 31-O-Didesmethyl-tacrolimus into bile, no gene assigned. PMID 10348790, 17965516, 12190331, 7534100. Closed in the default model.
- 15,31-O-Didesmethyl-tacrolimus [cytosol] => 15,31-O-Didesmethyl-tacrolimus [extracellular]. exit of 15, 31-O-Didesmethyl-tacrolimus into hepatic vein, no gene assigned. PMID 10348790, 17965516, 12190331, 7534100. Closed in the default model.
- H+ + SAH + 31-DMT or M-II, 31-O-desmethyl tacrolimus => SAM + 15,31-O-Didesmethyl-tacrolimus in the endoplasmic reticulum. demethylation of 31-O-desmethyl tacrolimus to 15, 31-O-Didesmethyl-tacrolimus in hepatocytes, no gene assigned. PMID 12190331, 7536652, 17965516. Closed in the default model.
- H+ + SAH + Tacrolimus => SAM + 15-DMT or M-III, 15-O-desmethyl tacrolimus in the endoplasmic reticulum. demethylation of tacrolimus to 15-O-desmethyl tacrolimus in hepatocytes, no gene assigned. PMID 16501005, 12190331, 7536652, 1382896. Closed in the default model.
- 15-DMT or M-III, 15-O-desmethyl tacrolimus [endoplasmic reticulum] => 15-DMT or M-III, 15-O-desmethyl tacrolimus [cytosol]. 15DMTitr, no gene assigned. Closed in the default model.
- ATP [cytosol] + H2O [cytosol] + 15-DMT or M-III, 15-O-desmethyl tacrolimus [cytosol] => ADP [cytosol] + H+ [cytosol] + Pi [cytosol] + 15-DMT or M-III, 15-O-desmethyl tacrolimus [extracellular]. efflux of 15-O-desmethyl tacrolimus into intestinal lumen by ABC transporter, no gene assigned. PMID 12190331. Closed in the default model.
- 15-DMT or M-III, 15-O-desmethyl tacrolimus [cytosol] => 15-DMT or M-III, 15-O-desmethyl tacrolimus [extracellular]. exit of 15-O-desmethyl tacrolimus into portal blood, no gene assigned. PMID 12676880, 8732283, 12676880. Closed in the default model.
- UDP-glucuronate + 1'-OH-midazolam => H+ + UDP + 1'-OH-midazolam-glucuronide in the endoplasmic reticulum. glucuronidation of 1-OH-midazolam in enterocytes, encoded by UGT2B4 or UGT2B7 or UGT1A4. PMID 17998299. Closed in the default model.
- 1'-OH-midazolam-glucuronide [endoplasmic reticulum] => 1'-OH-midazolam-glucuronide [cytosol]. 1HMDGLUCitr, no gene assigned. Closed in the default model.
- H+ + NADPH + O2 + Midazolam => H2O + NADP+ + 1'-OH-midazolam in the endoplasmic reticulum. oxidation of midazolam to 1-OH-midazolam in hepatocytes (EC 1.14.13.-, 1.14.14.1), encoded by CYP3A5 or CYP3A4. PMID 8689807, 3196361, 8185679, 18256203, 17635335. Closed in the default model.
- 1'-OH-midazolam [endoplasmic reticulum] => 1'-OH-midazolam [cytosol]. 1OHMDZitr, no gene assigned. Closed in the default model.
- 1'-OH-midazolam [cytosol] => 1'-OH-midazolam [extracellular]. efflux of 1-OH-midazolam into portal blood, no gene assigned. PMID 17498391. Closed in the default model.
- ATP + 2-hydroxy-atorvastatin-acid / ortho-hydroxy-atorvastatin acid => AMP + PPi + 2-hydroxy-atorvastatin-lactone / ortho-hydroxy-atorvastatin lactone in the cytosol. conversion of 2-hydroxy-atorvastatin-acid to its lactone form in hepatocytes, no gene assigned. PMID 11038166, 14531725, 11950779. Closed in the default model.
- H2O + 2-hydroxy-atorvastatin-lactone / ortho-hydroxy-atorvastatin lactone => H+ + 2-hydroxy-atorvastatin-acid / ortho-hydroxy-atorvastatin acid in the cytosol. conversion of 2-hydroxy-atorvastatin-lactone to its acid form in hepatocytes (EC 3.1.1.2), encoded by PON3. PMID 11038166, 14531725, 11950779. Closed in the default model.
- ATP [cytosol] + H2O [cytosol] + 2-hydroxy-atorvastatin-acid / ortho-hydroxy-atorvastatin acid [cytosol] => ADP [cytosol] + H+ [cytosol] + Pi [cytosol] + 2-hydroxy-atorvastatin-acid / ortho-hydroxy-atorvastatin acid [extracellular]. efflux of 2-hydroxy-atorvastatin-acid into bile, encoded by ABCC2 or ABCB1. PMID 17470524, 16258024. Closed in the default model.
- HCO3- [cytosol] + 2-hydroxy-atorvastatin-acid / ortho-hydroxy-atorvastatin acid [extracellular] => HCO3- [extracellular] + 2-hydroxy-atorvastatin-acid / ortho-hydroxy-atorvastatin acid [cytosol]. uptake of 2-hydroxy-atorvastatin-acid into hepatocytes, encoded by SLCO1B1 or SLCO2B1. Closed in the default model.
- 2-hydroxy-atorvastatin-acid / ortho-hydroxy-atorvastatin acid [cytosol] => 2-hydroxy-atorvastatin-acid / ortho-hydroxy-atorvastatin acid [extracellular]. efflux of 2-hydroxy-atorvastatin-acid into portal blood, no gene assigned. PMID 14531725, 9804052, 12036392, 18720283. Closed in the default model.
- ATP [cytosol] + H2O [cytosol] + 2-hydroxy-atorvastatin-lactone / ortho-hydroxy-atorvastatin lactone [cytosol] => ADP [cytosol] + H+ [cytosol] + Pi [cytosol] + 2-hydroxy-atorvastatin-lactone / ortho-hydroxy-atorvastatin lactone [extracellular]. efflux of 2-hydroxy-atorvastatin-lactone into bile, encoded by ABCC2 or ABCB1. PMID 17470524, 16258024. Closed in the default model.
- HCO3- [cytosol] + 2-hydroxy-atorvastatin-lactone / ortho-hydroxy-atorvastatin lactone [extracellular] => HCO3- [extracellular] + 2-hydroxy-atorvastatin-lactone / ortho-hydroxy-atorvastatin lactone [cytosol]. uptake of 2-hydroxy-atorvastatin-lactone into hepatocytes, encoded by SLCO1B1 or SLCO2B1. Closed in the default model.
- 2-hydroxy-atorvastatin-lactone / ortho-hydroxy-atorvastatin lactone [cytosol] => 2-hydroxy-atorvastatin-lactone / ortho-hydroxy-atorvastatin lactone [extracellular]. efflux of 2-hydroxy-atorvastatin-lactone into portal blood, no gene assigned. PMID 14531725, 9804052, 12036392, 18720283. Closed in the default model.
- UDP-glucuronate + 2-hydroxy-atorvastatin-acid / ortho-hydroxy-atorvastatin acid => UDP + 2-hydroxy-atorvastatin-acyl-glucuronide in the endoplasmic reticulum. glucuronidation of 2-hydroxy-atorvastatin-acid in hepatocytes (EC 2.4.1.17), encoded by UGT1A3 or UGT1A4. PMID 17470524, 16258024. Closed in the default model.
- 2-hydroxy-atorvastatin-acyl-glucuronide [endoplasmic reticulum] => 2-hydroxy-atorvastatin-acyl-glucuronide [cytosol]. 2HATVACIDGLUCitr, no gene assigned. Closed in the default model.
- ATP [cytosol] + H2O [cytosol] + 2-hydroxy-atorvastatin-acyl-glucuronide [cytosol] => ADP [cytosol] + H+ [cytosol] + Pi [cytosol] + 2-hydroxy-atorvastatin-acyl-glucuronide [extracellular]. efflux of 2-hydroxy-atorvastatin-acyl-glucuronide into bile, encoded by ABCC2 or ABCB1. PMID 17470524, 16258024. Closed in the default model.
- H+ + NADPH + O2 + atorvastatin-acid => H2O + NADP+ + 2-hydroxy-atorvastatin-acid / ortho-hydroxy-atorvastatin acid in the endoplasmic reticulum. oxidation of atorvastatin acid to 2-hydroxy-atorvastatin-acid in hepatocytes (EC 1.14.13.-, 1.14.14.1), encoded by CYP3A5 or CYP2C8 or CYP3A4. PMID 14531725, 9804052, 12036392, 15998357, 16388406, 18720283. Closed in the default model.
- 2-hydroxy-atorvastatin-acid / ortho-hydroxy-atorvastatin acid [endoplasmic reticulum] => 2-hydroxy-atorvastatin-acid / ortho-hydroxy-atorvastatin acid [cytosol]. 2HATVACIDitr, no gene assigned. Closed in the default model.
- UDP-glucuronate + 2-hydroxy-atorvastatin-lactone / ortho-hydroxy-atorvastatin lactone => H+ + UDP + 2-hydroxy-atorvastatin-lactone-glucuronide in the endoplasmic reticulum. glucuronidation of 2-hydroxy-atorvastatin-lactone in hepatocytes (EC 2.4.1.17), encoded by UGT1A3 or UGT1A4. PMID 17470524, 16258024. Closed in the default model.
- 2-hydroxy-atorvastatin-lactone-glucuronide [endoplasmic reticulum] => 2-hydroxy-atorvastatin-lactone-glucuronide [cytosol]. 2HATVLACGLUCitr, no gene assigned. Closed in the default model.
- ATP [cytosol] + H2O [cytosol] + 2-hydroxy-atorvastatin-lactone-glucuronide [cytosol] => ADP [cytosol] + H+ [cytosol] + Pi [cytosol] + 2-hydroxy-atorvastatin-lactone-glucuronide [extracellular]. efflux of 2-hydroxy-atorvastatin-lactone-glucuronide into bile, encoded by ABCC2 or ABCB1. PMID 17470524, 16258024. Closed in the default model.
- H+ + NADPH + O2 + atorvastatin-lactone => H2O + NADP+ + 2-hydroxy-atorvastatin-lactone / ortho-hydroxy-atorvastatin lactone in the endoplasmic reticulum. oxidation of atorvastatin lactone to 2-hydroxy-atorvastatin-lactone in hepatocytes (EC 1.14.13.-, 1.14.14.1), encoded by CYP3A5 or CYP3A4. PMID 14531725, 9804052, 12036392, 15998357, 16388406, 18720283. Closed in the default model.
- H+ + SAH + Tacrolimus => SAM + 31-DMT or M-II, 31-O-desmethyl tacrolimus in the endoplasmic reticulum. demethylation of tacrolimus to 31-O-desmethyl tacrolimus in hepatocytes, no gene assigned. PMID 16501005, 12190331, 7536652, 1382896. Closed in the default model.
- 31-DMT or M-II, 31-O-desmethyl tacrolimus [endoplasmic reticulum] => 31-DMT or M-II, 31-O-desmethyl tacrolimus [cytosol]. 31DMTitr, no gene assigned. Closed in the default model.
- ATP [cytosol] + H2O [cytosol] + 31-DMT or M-II, 31-O-desmethyl tacrolimus [cytosol] => ADP [cytosol] + H+ [cytosol] + Pi [cytosol] + 31-DMT or M-II, 31-O-desmethyl tacrolimus [extracellular]. efflux of 31-O-desmethyl tacrolimus into intestinal lumen by ABC transporter, no gene assigned. PMID 12190331. Closed in the default model.
- 31-DMT or M-II, 31-O-desmethyl tacrolimus [cytosol] => 31-DMT or M-II, 31-O-desmethyl tacrolimus [extracellular]. exit of 31-O-desmethyl tacrolimus into portal blood, no gene assigned. PMID 12676880, 8732283, 12676880. Closed in the default model.
- H+ + 2 NADPH + 2 O2 + pravastatin => 2 H2O + 2 NADP+ + 3'-alpha,5'beta-dihydroxy-pravastatin / 3'-alpha5'beta6'beta-trihydroxy pravastatin in the endoplasmic reticulum. conversion of pravastatin to 3-alpha-5-beta-dihydroxy pravastatin in entercoytes (EC 1.14.13.-), encoded by CYP3A4. PMID 9929499, 1680649, 9804052, 11192473. Closed in the default model.
- 3'-alpha,5'beta-dihydroxy-pravastatin / 3'-alpha5'beta6'beta-trihydroxy pravastatin [endoplasmic reticulum] => 3'-alpha,5'beta-dihydroxy-pravastatin / 3'-alpha5'beta6'beta-trihydroxy pravastatin [cytosol]. 35DHPVSitr, no gene assigned. Closed in the default model.
- 3'-alpha,5'beta-dihydroxy-pravastatin / 3'-alpha5'beta6'beta-trihydroxy pravastatin [cytosol] => 3'-alpha,5'beta-dihydroxy-pravastatin / 3'-alpha5'beta6'beta-trihydroxy pravastatin [extracellular]. 3-alpha-5-beta-dihydroxy pravastatin exit into portal blood, no gene assigned. PMID 11192473. Closed in the default model.
- HCO3- [cytosol] + 3'-alpha,5'beta-dihydroxy-pravastatin / 3'-alpha5'beta6'beta-trihydroxy pravastatin [extracellular] => HCO3- [extracellular] + 3'-alpha,5'beta-dihydroxy-pravastatin / 3'-alpha5'beta6'beta-trihydroxy pravastatin [cytosol]. uptake of 3-alpha-5-beta-dihydroxy pravastatin by hepatocytes, encoded by SLCO1B1 or SLCO2B1. PMID 17177112. Closed in the default model.
- H+ + NADPH + O2 + simvastatin lactone form => NADP+ + 3',5'-dihydrodiol-simvastatin-lactone form in the endoplasmic reticulum. formation of 3,5-dihydrodoil simvastatin (EC 1.14.13.-, 1.14.14.1), encoded by CYP2D6 or CYP3A5 or CYP2C8 or CYP3A4. PMID 9321523. Closed in the default model.
- 3',5'-dihydrodiol-simvastatin-lactone form [endoplasmic reticulum] => 3',5'-dihydrodiol-simvastatin-lactone form [cytosol]. 35DSMVitr, no gene assigned. Closed in the default model.
- ATP [cytosol] + H2O [cytosol] + 3',5'-dihydrodiol-simvastatin-lactone form [cytosol] => ADP [cytosol] + H+ [cytosol] + Pi [cytosol] + 3',5'-dihydrodiol-simvastatin-lactone form [extracellular]. efflux of 3,5-dihydrodiol-simvastatin-lactone form into bile, no gene assigned. Closed in the default model.
- H2O + 3''-hydroxy-lovastatin lactone form => H+ + 3''-hydroxy-lovastatin acid form in the cytosol. conversion of 3-hydroxy-lovastatin lactone to acid form (EC 3.1.1.2), encoded by PON3. PMID 1929403. Closed in the default model.
- ATP [cytosol] + H2O [cytosol] + 3''-hydroxy-lovastatin acid form [cytosol] => ADP [cytosol] + H+ [cytosol] + Pi [cytosol] + 3''-hydroxy-lovastatin acid form [extracellular]. release of 3-hydroxy-lovastatin acid form into bile, no gene assigned. PMID 1929403. Closed in the default model.
- H+ + NADPH + O2 + pravastatin => H2O + NADP+ + 3'-S-hydroxy-pravastatin in the endoplasmic reticulum. oxidation of pravastatin to 3-hydroxy pravastatin in hepatocytes (EC 1.14.13.-, 1.14.13.30), encoded by CYP3A4 or CYP4F2 or CYP4F3. PMID 9929499, 1680649, 9804052, 11192473. Closed in the default model.
- 3'-S-hydroxy-pravastatin [endoplasmic reticulum] => 3'-S-hydroxy-pravastatin [cytosol]. 3HPVSitr, no gene assigned. Closed in the default model.
- ATP [cytosol] + H2O [cytosol] + 3'-S-hydroxy-pravastatin [cytosol] => ADP [cytosol] + H+ [cytosol] + Pi [cytosol] + 3'-S-hydroxy-pravastatin [extracellular]. efflux of 3-S-hydroxy-pravastatin into bile, encoded by ABCC2 or ABCB11 or ABCG2. PMID 16714062, 17177112. Closed in the default model.
- 3'-S-hydroxy-pravastatin [cytosol] <=> 3'-S-hydroxy-pravastatin [extracellular]. 3-hydroxy pravastatin exit into portal blood, no gene assigned. PMID 11192473.
- HCO3- [cytosol] + 3'-S-hydroxy-pravastatin [extracellular] => HCO3- [extracellular] + 3'-S-hydroxy-pravastatin [cytosol]. uptake of 3-hydroxy pravastatin by hepatocytes, encoded by SLCO1B1 or SLCO2B1. PMID 17177112. Closed in the default model.
- ATP + CoA + 3'-S-hydroxy-pravastatin => AMP + PPi + 3'-S-hydroxy-pravastatin-CoA in the cytosol. 3HPVSCOAhc, no gene assigned.
- H2O + 3'-hydroxy-simvastatin-lactone form => H+ + 3'-hydroxy-simvastatin-acid form in the cytosol. conversion of 3-hydroxy simvastatin lactone to acid form (EC 3.1.1.2), encoded by PON3. PMID 1976071, 9321523. Closed in the default model.
- ATP [cytosol] + H2O [cytosol] + 3'-hydroxy-simvastatin-acid form [cytosol] => ADP [cytosol] + H+ [cytosol] + Pi [cytosol] + 3'-hydroxy-simvastatin-acid form [extracellular]. efflux of 3-hydroxy-simvastatin-acid form into bile, no gene assigned. Closed in the default model.
- 6'-beta-hydroxy simvastatin lactone => 3'-hydroxy-simvastatin-lactone form in the endoplasmic reticulum. acid catalyzed rearrangement of 6-beta-hydroxy-simvastatin to 3-hydroxy simvastatin (EC 1.14.13.-, 1.14.14.1), encoded by CYP2D6 or CYP3A5 or CYP2C8 or CYP3A4. PMID 9321523, 9804052, 1976071, 1971563, 15998357, 9217719, 16388406. Closed in the default model.
- 3'-hydroxy-simvastatin-lactone form [endoplasmic reticulum] => 3'-hydroxy-simvastatin-lactone form [cytosol]. 3HSMVitr, no gene assigned. Closed in the default model.
- pravastatin => 3-alpha-iso-pravastatin in the cytosol. isomerization of pravastatin to 3-alpha-iso-pravastatin in hepatocytes, no gene assigned. PMID 9929499, 1680649, 11192473, 9804052. Closed in the default model.
- H+ + NADPH + O2 + acetaminophen/paracetamol => H2O + NADP+ + 3-hydroxy-acetaminophen in the endoplasmic reticulum. oxidation of acetaminophen to 3-OH-acetaminophen in hepatocytes (EC 1.14.13.-), encoded by CYP2E1 or CYP2A6. PMID 11095574. Closed in the default model.
- ATP [cytosol] + H2O [cytosol] + 4-beta-OH-gliclazide [cytosol] => ADP [cytosol] + H+ [cytosol] + Pi [cytosol] + 4-beta-OH-gliclazide [extracellular]. excretion of 4-beta-OH-gliclazide into bile, no gene assigned. PMID 1794262. Closed in the default model.
- H+ + NADPH + O2 + Gliclazide => H2O + NADP+ + 4-beta-OH-gliclazide in the endoplasmic reticulum. oxidation of gliclazide to 4-beta-OH-gliclazide in hepatocytes, no gene assigned. PMID 18204476, 1794262, 17517049, 8825191, 3984386. Closed in the default model.
- 4-beta-OH-gliclazide [endoplasmic reticulum] => 4-beta-OH-gliclazide [cytosol]. 4BHGLZitr, no gene assigned. Closed in the default model.
- 4-beta-OH-gliclazide [cytosol] => 4-beta-OH-gliclazide [extracellular]. excretion of 4-beta-OH-gliclazide into hepatic vein, no gene assigned. PMID 8825191. Closed in the default model.
- H+ + NADPH + O2 + atorvastatin-acid => H2O + NADP+ + 4-hydroxy-atorvastatin-acid / para-hydroxy-atorvastatin acid in the endoplasmic reticulum. oxidation of atorvastatin acid to 4-hydroxy-atorvastatin-acid in hepatocytes (EC 1.14.13.-, 1.14.14.1), encoded by CYP3A5 or CYP2C8 or CYP3A4. PMID 14531725, 9804052, 12036392, 15998357, 16388406, 18720283. Closed in the default model.
- 4-hydroxy-atorvastatin-acid / para-hydroxy-atorvastatin acid [endoplasmic reticulum] => 4-hydroxy-atorvastatin-acid / para-hydroxy-atorvastatin acid [cytosol]. 4HATVACIDitr, no gene assigned. Closed in the default model.
- ATP [cytosol] + H2O [cytosol] + 4-hydroxy-atorvastatin-acid / para-hydroxy-atorvastatin acid [cytosol] => ADP [cytosol] + H+ [cytosol] + Pi [cytosol] + 4-hydroxy-atorvastatin-acid / para-hydroxy-atorvastatin acid [extracellular]. efflux of 4-hydroxy-atorvastatin-acid into bile, encoded by ABCC2 or ABCB1. PMID 17470524, 16258024. Closed in the default model.
- HCO3- [cytosol] + 4-hydroxy-atorvastatin-acid / para-hydroxy-atorvastatin acid [extracellular] => HCO3- [extracellular] + 4-hydroxy-atorvastatin-acid / para-hydroxy-atorvastatin acid [cytosol]. uptake of 4-hydroxy-atorvastatin-acid into hepatocytes, encoded by SLCO1B1 or SLCO2B1. Closed in the default model.
- 4-hydroxy-atorvastatin-acid / para-hydroxy-atorvastatin acid [cytosol] => 4-hydroxy-atorvastatin-acid / para-hydroxy-atorvastatin acid [extracellular]. efflux of 4-hydroxy-atorvastatin-acid into portal blood, no gene assigned. PMID 14531725, 9804052, 12036392, 18720283. Closed in the default model.
- ATP + 4-hydroxy-atorvastatin-acid / para-hydroxy-atorvastatin acid => AMP + PPi + 4-hydroxy-atorvastatin-lactone / para-hydroxy-atorvastatin lactone in the cytosol. conversion of 4-hydroxy-atorvastatin-lactone to its acid form in hepatocytes, no gene assigned. PMID 11038166, 14531725, 11950779. Closed in the default model.
- H2O + 4-hydroxy-atorvastatin-lactone / para-hydroxy-atorvastatin lactone => H+ + 4-hydroxy-atorvastatin-acid / para-hydroxy-atorvastatin acid in the cytosol. conversion of 4-hydroxy-atorvastatin-lactone to its acid form in hepatocytes (EC 3.1.1.2), encoded by PON3. PMID 11038166, 14531725, 11950779. Closed in the default model.
- ATP [cytosol] + H2O [cytosol] + 4-hydroxy-atorvastatin-lactone / para-hydroxy-atorvastatin lactone [cytosol] => ADP [cytosol] + H+ [cytosol] + Pi [cytosol] + 4-hydroxy-atorvastatin-lactone / para-hydroxy-atorvastatin lactone [extracellular]. efflux of 4-hydroxy-atorvastatin-lactone into bile, encoded by ABCC2 or ABCB1. PMID 17470524, 16258024. Closed in the default model.
- HCO3- [cytosol] + 4-hydroxy-atorvastatin-lactone / para-hydroxy-atorvastatin lactone [extracellular] => HCO3- [extracellular] + 4-hydroxy-atorvastatin-lactone / para-hydroxy-atorvastatin lactone [cytosol]. uptake of 4-hydroxy-atorvastatin-lactone into hepatocytes, encoded by SLCO1B1 or SLCO2B1. Closed in the default model.
- 4-hydroxy-atorvastatin-lactone / para-hydroxy-atorvastatin lactone [cytosol] => 4-hydroxy-atorvastatin-lactone / para-hydroxy-atorvastatin lactone [extracellular]. efflux of 4-hydroxy-atorvastatin-lactone into portal blood, no gene assigned. PMID 14531725, 9804052, 12036392, 18720283. Closed in the default model.
- H+ + NADPH + O2 + atorvastatin-lactone => H2O + NADP+ + 4-hydroxy-atorvastatin-lactone / para-hydroxy-atorvastatin lactone in the endoplasmic reticulum. oxidation of atorvastatin lactone to 4-hydroxy-atorvastatin-lactone in hepatocytes (EC 1.14.13.-, 1.14.14.1), encoded by CYP3A5 or CYP3A4. PMID 14531725, 9804052, 12036392, 15998357, 16388406, 18720283. Closed in the default model.
- 4-hydroxy-atorvastatin-lactone / para-hydroxy-atorvastatin lactone [endoplasmic reticulum] => 4-hydroxy-atorvastatin-lactone / para-hydroxy-atorvastatin lactone [cytosol]. 4HATVLACitr, no gene assigned. Closed in the default model.
- 4-OH-midazolam-glucuronide [cytosol] => 4-OH-midazolam-glucuronide [extracellular]. efflux of 4-OH-midazolam-glucuronide into hepatic vein, no gene assigned. PMID 18256203, 7199324. Closed in the default model.
- UDP-glucuronate + 4-OH-midazolam => H+ + UDP + 4-OH-midazolam-glucuronide in the endoplasmic reticulum. glucuronidation of 4-OH-midazolam in enterocytes, encoded by UGT2B4 or UGT2B7 or UGT1A4. PMID 8689807, 3196361, 8185679, 18256203, 17998299. Closed in the default model.